Starch and sucrose metabolism in Clostridium indolis DSM 755
Subsystem of AGORA2 Clostridium indolis DSM 755, a genome-scale metabolic model of Clostridium indolis DSM 755, version 2.01. It holds 25 reactions and 52 genes.

reaction | equation | compartment | EC | gene rule | PMID
1,4-beta-D-Glucan glucohydrolase | cellobiose + H2O => 2 D-glucose | cytosol | 3.2.1.21 | (g.209340.CDS.6040 or g.209340.CDS.785 or g.209340.CDS.5489 or g.209340.CDS.3457 or g.209340.CDS.454 or g.209340.CDS.5342 or g.209340.CDS.3242 or g.209340.CDS.2827 or g.209340.CDS.1192 or g.209340.CDS.4896 or g.209340.CDS.2102 or g.209340.CDS.1052) or (g.209340.CDS.4445 or g.209340.CDS.4380 or g.209340.CDS.3650) | -
beta-glucosidase (methyl-alpha-D-glucoside) | H2O + alpha-Methyl-D-glucoside <=> D-glucose + methanol | cytosol | 3.2.1.21 | g.209340.CDS.3242 or g.209340.CDS.5342 or g.209340.CDS.454 or g.209340.CDS.3457 or g.209340.CDS.6040 or g.209340.CDS.785 or g.209340.CDS.5489 or g.209340.CDS.2102 or g.209340.CDS.1052 or g.209340.CDS.1192 or g.209340.CDS.2827 or g.209340.CDS.4896 | -
beta-glucosidase | H2O + beta-Methylglucoside <=> D-glucose + methanol | cytosol | 3.2.1.21 | g.209340.CDS.1052 or g.209340.CDS.2102 or g.209340.CDS.4896 or g.209340.CDS.1192 or g.209340.CDS.2827 or g.209340.CDS.3242 or g.209340.CDS.454 or g.209340.CDS.5342 or g.209340.CDS.3457 or g.209340.CDS.785 or g.209340.CDS.5489 or g.209340.CDS.6040 | -
Maltose phosphorylase | Maltose + phosphate <=> beta D-Glucose 1-phosphate + D-glucose | cytosol | 2.4.1.8 | g.209340.CDS.569 and g.209340.CDS.569 | -
alpha,alpha-Trehalose:orthophosphate beta-D-glucosyltransferase | phosphate + Trehalose <=> beta D-Glucose 1-phosphate + D-glucose | cytosol | 2.4.1.64 | g.209340.CDS.569 and g.209340.CDS.569 | -
Maltodextrin glucosidase (dextrin) | Dextrin + 5 H2O => 6 D-glucose | cytosol | 3.2.1.20 | g.209340.CDS.214 or g.209340.CDS.725 or g.209340.CDS.681 or g.209340.CDS.4397 | -
glycogen synthase (ADPGlc) | ADP alpha-D-glucoside(2-) => ADP + Glycogen + H+ | cytosol | 2.4.1.21 | g.209340.CDS.3599 | -
glycogen phosphorylase | Glycogen + phosphate => D-Glucose 1-phosphate | cytosol | - | g.209340.CDS.3038 or g.209340.CDS.503 | -
3 phospho D glyceroyl phosphate alpha D glucose 1 phosphate 6 phosphotransferase | 3-Phospho-D-glyceroyl phosphate + D-Glucose 1-phosphate <=> 3-Phospho-D-glycerate + Alpha-D-Glucose 1,6-bisphosphate | cytosol | - | g.209340.CDS.1307 or g.209340.CDS.4564 or g.209340.CDS.290 or g.209340.CDS.1189 | -
Glucose-1-phosphate cytidylyltransferase (EC 2.7.7.33) | CTP + D-Glucose 1-phosphate + H+ <=> CDPglucose + Diphosphate | cytosol | 2.7.7.33 | g.209340.CDS.963 | -
Isomaltose 6-alpha-D-glucanohydrolase | H2O + Isomaltose, Brachiose => 2 D-glucose | cytosol | 3.2.1.10 | g.209340.CDS.725 or g.209340.CDS.4397 or g.209340.CDS.681 or g.209340.CDS.214 | -
maltose-6-phosphate hydrolase | H2O + Maltose 6-phosphate => D-Glucose 6-phosphate + D-glucose | cytosol | 3.2.1.122 | g.209340.CDS.1548 or g.209340.CDS.3417 or g.209340.CDS.4985 or g.209340.CDS.320 or g.209340.CDS.6020 or g.209340.CDS.4197 or g.209340.CDS.5983 or g.209340.CDS.4375 or g.209340.CDS.4710 | -
trehalose-6-phosphate hydrolase | H2O + alpha,alpha-Trehalose 6-phosphate => D-Glucose 6-phosphate + D-glucose | cytosol | 3.2.1.93 | g.209340.CDS.3795 or g.209340.CDS.4842 or g.209340.CDS.1919 | -
Alpha, Alpha-Trehalase | H2O + Trehalose => 2 D-glucose | cytosol | 3.2.1.28 | g.209340.CDS.752 or g.209340.CDS.689 or g.209340.CDS.5900 | -
Amylomaltase (maltotriose) | Maltose + maltotriose => D-glucose + Maltotetraose | cytosol | 2.4.1.25 | g.209340.CDS.2496 | -
Amylomaltase (maltotetraose) | Maltose + Maltotetraose => D-glucose + maltopentaose | cytosol | 2.4.1.25 | g.209340.CDS.2496 | -
Amylomaltase (maltopentaose) | Maltose + maltopentaose => D-glucose + Maltohexaose | cytosol | 2.4.1.25 | g.209340.CDS.2496 | -
Amylomaltase (maltohexaose) | Maltose + Maltohexaose => D-glucose + maltoheptaose | cytosol | 2.4.1.25 | g.209340.CDS.2496 | -
Maltodextrin glucosidase (maltoheptaose) | H2O + maltoheptaose => D-glucose + Maltohexaose | cytosol | 3.2.1.1 | g.209340.CDS.214 or g.209340.CDS.725 or g.209340.CDS.681 or g.209340.CDS.4397 | -
Maltodextrin glucosidase (maltohexaose) | H2O + Maltohexaose => D-glucose + maltopentaose | cytosol | 3.2.1.1 | g.209340.CDS.214 or g.209340.CDS.4397 or g.209340.CDS.681 or g.209340.CDS.725 | -
Maltodextrin glucosidase (maltopentaose) | H2O + maltopentaose => D-glucose + Maltotetraose | cytosol | 3.2.1.1 | g.209340.CDS.4397 or g.209340.CDS.681 or g.209340.CDS.725 or g.209340.CDS.214 | -
Maltodextrin glucosidase (maltotetraose) | H2O + Maltotetraose => D-glucose + maltotriose | cytosol | 3.2.1.1 | g.209340.CDS.214 or g.209340.CDS.681 or g.209340.CDS.4397 or g.209340.CDS.725 | -
Maltodextrin Glucosidase (Maltotriose) | H2O + maltotriose => D-glucose + Maltose | cytosol | 3.2.1.20 | g.209340.CDS.725 or g.209340.CDS.4397 or g.209340.CDS.681 or g.209340.CDS.214 | -
Alpha-Glucosidase | H2O + Maltose => 2 D-glucose | cytosol | 3.2.1.20 | (g.209340.CDS.681 or g.209340.CDS.4397 or g.209340.CDS.725 or g.209340.CDS.214) or g.209340.CDS.5407 or g.209340.CDS.3900 or (g.209340.CDS.3559 or g.209340.CDS.859 or g.209340.CDS.5674 or g.209340.CDS.3219 or g.209340.CDS.3592) | -
maltose O-acetyltransferase | Acetyl-CoA + Maltose <=> Acetyl-maltose + CoA | cytosol | 2.3.1.79 | g.209340.CDS.3080 | -

Genes: g.209340.CDS.2496, g.209340.CDS.6040, g.209340.CDS.785, g.209340.CDS.5489, g.209340.CDS.3457, g.209340.CDS.454, g.209340.CDS.5342, g.209340.CDS.3242, g.209340.CDS.2827, g.209340.CDS.1192, g.209340.CDS.4896, g.209340.CDS.2102, g.209340.CDS.1052, g.209340.CDS.4445, g.209340.CDS.4380, g.209340.CDS.3650, g.209340.CDS.214, g.209340.CDS.725, g.209340.CDS.681, g.209340.CDS.4397, g.209340.CDS.1307, g.209340.CDS.4564, g.209340.CDS.290, g.209340.CDS.1189, g.209340.CDS.963, g.209340.CDS.3038, g.209340.CDS.503, g.209340.CDS.3599, g.209340.CDS.5407, g.209340.CDS.3900, g.209340.CDS.3559, g.209340.CDS.859, g.209340.CDS.5674, g.209340.CDS.3219, g.209340.CDS.3592, g.209340.CDS.1548, g.209340.CDS.3417, g.209340.CDS.4985, g.209340.CDS.320, g.209340.CDS.6020, g.209340.CDS.4197, g.209340.CDS.5983, g.209340.CDS.4375, g.209340.CDS.4710, g.209340.CDS.3080, g.209340.CDS.569, g.209340.CDS.3795, g.209340.CDS.4842, g.209340.CDS.1919, g.209340.CDS.752, g.209340.CDS.689, g.209340.CDS.5900